(aminomethyl)phosphonate degradation in an organism or community that the file does not name
Subsystem of B_fragilis_NCTC9343 (cumbof/muODE), a genome-scale metabolic model of an organism or community that the file does not name. It holds 4 reactions and 1 gene.

- PRPP + Adenine -> H+ + AMP + PPi in the cytosol. AMP:diphosphate phospho-D-ribosyltransferase (EC 2.4.2.7), encoded by NC_003228_3_106.
- PRPP + Guanine -> H+ + PPi + GMP in the cytosol. GMP:diphosphate 5-phospho-alpha-D-ribosyltransferase (EC 2.4.2.22), encoded by NC_003228_3_106.
- PRPP + 5-Amino-4-imidazolecarboxyamide -> H+ + PPi + AICAR in the cytosol. 1-(5'-Phosphoribosyl)-5-amino-4-imidazolecarboxamide:pyrophosphate phosphoribosyltransferase (EC 2.4.2.7), encoded by NC_003228_3_106.
- H+ + PPi + AICAR <-> PRPP + C04051 in the cytosol. adenine phosphoribosyltransferase (EC 2.4.2.7), encoded by NC_003228_3_106.